AGORA 1.03 Campylobacter lari RM2100: Sulfur metabolism
Organism: Campylobacter lari RM2100
3 reactions and 5 genes.

- ATP + GTP + H2O + sulfate -> 5-adenylyl sulfate(2-) + GDP + phosphate + Diphosphate in the cytosol. Sulfate adenyltransferase (EC 2.7.7.4), encoded by 306263.1.peg.504.
- H+ + NADPH + Oxidized thioredoxin <-> NADP+ + Reduced thioredoxin in the cytosol. Thioredoxin reductase (EC 1.8.1.9), encoded by g.726.peg.902 or g.726.peg.1525.
- 2 Reduced glutathione + thiosulfate(2-) <-> Oxidized glutathione + Hydrogen sulfide + Sulfite in the cytosol. Thiosulfate thiol sulfurtransferase, encoded by g.726.peg.601 or g.726.peg.1136.

Genes: 306263.1.peg.504, g.726.peg.902, g.726.peg.1525, g.726.peg.601, g.726.peg.1136